petroselinate biosynthesis in an organism or community that the file does not name
Subsystem of L_lactis_NZ9000 (DriesClose/Validation-PaRMMoSaHN), a genome-scale metabolic model of an organism or community that the file does not name. It holds 13 reactions and 5 genes.

reaction | equation | compartment | EC | gene rule | PMID
Octanoyl-[acyl-carrier protein]:malonyl-[acyl-carrier-protein] C-acyltransferase (decarboxylating) | H+ + Octanoyl-ACP + Malonyl-acyl-carrierprotein- => CO2 + 3-oxodecanoyl-acp + ACP | cytosol | 2.3.1.180 | KDHFCO_09245 or KDHFCO_09265 or KDHFCO_09475 | -
Tetradecanoyl-[acyl-carrier protein]:malonyl-[acyl-carrier-protein] C-acyltransferase (decarboxylating) | H+ + Myristoyl-ACP + Malonyl-acyl-carrierprotein- => CO2 + 3-oxohexadecanoyl-acp + ACP | cytosol | 2.3.1.180 | KDHFCO_09245 or KDHFCO_09265 or KDHFCO_09475 | -
dodecanoyl-[acyl-carrier-protein]:malonyl-[acyl-carrier-protein] C-acyltransferase (decarboxylating) | H+ + Dodecanoyl-ACP + Malonyl-acyl-carrierprotein- => CO2 + 3-oxotetradecanoyl-acp + ACP | cytosol | 2.3.1.180 | KDHFCO_09245 or KDHFCO_09265 or KDHFCO_09475 | -
butyryl-[acyl-carrier protein]:malonyl-[acyl-carrier-protein] C-acyltransferase (decarboxylating) | H+ + Butyryl-ACP + Malonyl-acyl-carrierprotein- => CO2 + 3-Oxohexanoyl-[acp] + ACP | cytosol | 2.3.1.180 | KDHFCO_09245 or KDHFCO_09265 or KDHFCO_09475 | -
Acyl-[acyl-carrier-protein]:malonyl-[acyl-carrier-protein] C-acyltransferase (decarboxylating) | H+ + Malonyl-acyl-carrierprotein- + Acetyl-ACP => CO2 + Acetoacetyl-ACP + ACP | cytosol | 2.3.1.180 | KDHFCO_09245 or KDHFCO_09265 or KDHFCO_09475 | -
Decanoyl-[acyl-carrier protein]:malonyl-[acyl-carrier-protein] C-acyltransferase (decarboxylating) | H+ + Decanoyl-ACP + Malonyl-acyl-carrierprotein- => CO2 + 3-oxododecanoyl-acp + ACP | cytosol | 2.3.1.180 | KDHFCO_09245 or KDHFCO_09265 or KDHFCO_09475 | -
hexanoyl-[acyl-carrier protein]:malonyl-[acyl-carrier-protein] C-acyltransferase (decarboxylating) | H+ + Hexanoyl-ACP + Malonyl-acyl-carrierprotein- => CO2 + 3-oxooctanoyl-acp + ACP | cytosol | 2.3.1.180 | KDHFCO_09245 or KDHFCO_09265 or KDHFCO_09475 | -
Dodecanoyl-[acyl-carrier-protein] hydrolase | H2O + Dodecanoyl-ACP => H+ + ACP + ddca | cytosol | 3.1.2.21 | KDHFCO_08800 or KDHFCO_08985 | -
fatty-acyl-ACP hydrolase | H2O + Decanoyl-ACP => H+ + ACP + Decanoate | cytosol | 3.1.2.14 | - | -
fatty-acyl-ACP hydrolase | H2O + Myristoyl-ACP => H+ + ACP + Myristic acid | cytosol | 3.1.2.14 | - | -
fatty-acyl-ACP hydrolase | H2O + Octanoyl-ACP => H+ + ACP + octanoate | cytosol | 3.1.2.14 | - | -
fatty-acyl-ACP hydrolase | H2O + Octadecanoyl-ACP => H+ + ACP + ocdca | cytosol | 3.1.2.14 | - | -
RXN-9548 | H2O + Stearoyl-[acyl-carrier protein] => H+ + ACP + ocdca | cytosol | 3.1.2.14 | - | -